Amino sugar and nucleotide sugar metabolism in Streptococcus sp. HMSC065C01
Subsystem of 1739422.0 (lanl/friendlyNets), a genome-scale metabolic model of Streptococcus sp. HMSC065C01. It holds 13 reactions and 14 genes.
The model file names no subsystems; reactions are grouped by the subsystem or pathway that their identifiers have in BiGG, VMH, KEGG or MetaCyc, so a group may be only a fragment of its pathway.

1. N-Acetylneuraminate pyruvate-lyase (N-acetyl-D-mannosamine-forming) (rxn01322_c0), EC 2.7.1.59, 4.1.3.3, 4.2.1.66
   Neu5Ac <=> N-Acetyl-D-mannosamine + Pyruvate  (cytosol)
   Genes: WP_070594665.1

2. ATP:N-acyl-D-mannosamine 6-phosphotransferase (rxn01951_c0), EC 2.7.1.60
   ATP + N-Acetyl-D-mannosamine => N-Acetylmannosamine 6-phosphate + ADP + H+  (cytosol)
   Genes: WP_070594707.1 or WP_070594824.1 or WP_070594664.1

3. N-Acetyl-D-glucosamine 6-phosphate 2-epimerase (rxn01506_c0), EC 5.1.3.9
   N-Acetyl-D-glucosamine 6-phosphate <=> N-Acetylmannosamine 6-phosphate  (cytosol)
   Genes: WP_070594668.1

4. N-Acetyl-D-glucosamine-6-phosphate amidohydrolase (rxn01484_c0), EC 3.5.1.25
   N-Acetyl-D-glucosamine 6-phosphate + H2O <=> Acetate + D-Glucosamine phosphate  (cytosol)
   Genes: WP_070594461.1

5. D-glucosamine-6-phosphate aminohydrolase (ketol isomerizing) (rxn00552_c0), EC 3.5.99.6
   H2O + D-Glucosamine phosphate => NH3 + D-fructose-6-phosphate  (cytosol)
   Genes: WP_003006372.1

6. D-Glucosamine 1-phosphate 1,6-phosphomutase (rxn01485_c0), EC 5.4.2.10
   D-Glucosamine1-phosphate <=> D-Glucosamine phosphate  (cytosol)
   Genes: WP_070595172.1

7. UDP-N-acetylmuramate:NADP+ oxidoreductase (rxn02285_c0), EC 1.1.1.158, 1.3.1.98
   NADP + UDP-MurNAc <=> UDP-N-acetylglucosamine enolpyruvate + NADPH + H+  (cytosol)
   Genes: WP_070594955.1

8. Acetyl-CoA:D-glucosamine-1-phosphate N-acetyltransferase (rxn03638_c0), EC 2.3.1.157
   D-Glucosamine1-phosphate + Acetyl-CoA => N-Acetyl-D-glucosamine1-phosphate + CoA + H+  (cytosol)
   Genes: WP_070594426.1 and WP_070594426.1

9. UTP:N-acetyl-alpha-D-glucosamine-1-phosphate uridylyltransferase (rxn00293_c0), EC 2.7.7.23
   UTP + N-Acetyl-D-glucosamine1-phosphate => PPi + UDP-N-acetylglucosamine  (cytosol)
   Genes: WP_070594426.1 and WP_070594426.1

10. UDP-N-acetyl-D-glucosamine 2-epimerase (rxn00292_c0), EC 3.2.1.183, 5.1.3.14
   H2O + UDP-N-acetylglucosamine => UDP + N-Acetyl-D-mannosamine  (cytosol)
   Genes: WP_070594719.1 or WP_070594628.1

11. UDP-N-acetyl-D-glucosamine 2-epimerase (rxn00297_c0), EC 5.1.3.14
   UDP-N-acetylglucosamine <=> UDP-N-acetyl-D-mannosamine  (cytosol)
   Genes: WP_070594719.1 or WP_070594628.1

12. Phosphoenolpyruvate:UDP-N-acetyl-D-glucosamine 1-carboxyvinyl-transferase (rxn00461_c0), EC 2.5.1.7
   UDP-N-acetylglucosamine + Phosphoenolpyruvate => Phosphate + UDP-N-acetylglucosamine enolpyruvate  (cytosol)
   Genes: WP_049474821.1 or WP_049471988.1

13. UDP-N-acetyl-D-glucosamine 4-epimerase (rxn00295_c0), EC 5.1.3.2, 5.1.3.7
   UDP-N-acetylglucosamine => UDP-N-acetyl-D-galactosamine  (cytosol)